FNEF8-bin_6_1 (celawson87/reverseEcology): Reactions with no subsystem (part 3 of 3)
Organism: an organism or community that the file does not name
370 reactions and 156 genes.

reaction | equation | compartment | EC | gene rule | PMID
rxn05371_c: 8-methyl-decanoyl-ACP:malonyl-[acyl-carrier-protein] C-acyltransferase (decarboxylating) | H+ + Malonyl-acyl-carrierprotein- + 8-methyl-decanoyl-ACP => CO2 + ACP + 10-methyl-3-oxo-dodecanoyl-ACP | cytosol | 2.3.1.0 | FNEF8-bin_6_._genome_._CDS_._3896 and FNEF8-bin_6_._genome_._CDS_._3900 | -
rxn05372_c: 10-methyl-3-oxo-dodecanoyl-ACP:NADP+ oxidoreductase | NADPH + H+ + 10-methyl-3-oxo-dodecanoyl-ACP <=> NADP + 10-methyl-3-hydroxy-dodecanoyl-ACP | cytosol | 1.1.1.0 | FNEF8-bin_6_._genome_._CDS_._3414 or FNEF8-bin_6_._genome_._CDS_._3898 or FNEF8-bin_6_._genome_._CDS_._4570 or FNEF8-bin_6_._genome_._CDS_._3262 | -
rxn00798_c: D ribose aldose ketose isomerase | D-Ribose <=> D-Ribulose | cytosol | 5.3.1.20 | FNEF8-bin_6_._genome_._CDS_._4232 | -
rxn05229_c: NCAIR synthetase and NCAIR mutase | ATP + H2CO3 + AIR => ADP + Phosphate + H+ + 5'-Phosphoribosyl-4-carboxy-5-aminoimidazole | cytosol | - | FNEF8-bin_6_._genome_._CDS_._2766 and FNEF8-bin_6_._genome_._CDS_._2767 | -
rxn05450_c: 14-methyl-trans-pentadec-2-enoyl-ACP:NAD+ oxidoreductase (A-specific) | NADH + H+ + 14-methyl-trans-pentadec-2-enoyl-ACP => NAD + 14-methyl-pentadecanoyl-ACP | cytosol | 1.3.1.0 | FNEF8-bin_6_._genome_._CDS_._4112 | -
rxn05443_c: 13-methyl-trans-tetra-dec-2-enoyl-ACP:NAD+ oxidoreductase (A-specific) | NADH + H+ + 13-methyl-trans-tetra-dec-2-enoyl-ACP => NAD + 13-methyl-tetra-decanoyl-ACP | cytosol | 1.3.1.0 | FNEF8-bin_6_._genome_._CDS_._4112 | -
rxn05404_c: 13-methyl-tetra-decanoyl-ACP:malonyl-[acyl-carrier-protein] C-acyltransferase (decarboxylating) | H+ + Malonyl-acyl-carrierprotein- + 13-methyl-tetra-decanoyl-ACP => CO2 + ACP + 15-methyl-3-oxo-hexa-decanoyl-ACP | cytosol | 2.3.1.0 | FNEF8-bin_6_._genome_._CDS_._3896 and FNEF8-bin_6_._genome_._CDS_._3900 | -
rxn05405_c: 15-methyl-3-oxo-hexa-decanoyl-ACP:NADP+ oxidoreductase | NADPH + H+ + 15-methyl-3-oxo-hexa-decanoyl-ACP <=> NADP + 15-methyl-3-hydroxy-hexa-decanoyl-ACP | cytosol | 1.1.1.0 | FNEF8-bin_6_._genome_._CDS_._3262 or FNEF8-bin_6_._genome_._CDS_._3414 or FNEF8-bin_6_._genome_._CDS_._4570 or FNEF8-bin_6_._genome_._CDS_._3898 | -
rxn09997_c: 4-amino-5-hydroxymethyl-2-methylpyrimidine synthetase | H2O + AIR <=> 0.5 O2 + Phosphate + H+ + Glycolaldehyde + Toxopyrimidine | cytosol | - | FNEF8-bin_6_._genome_._CDS_._4710 | -
rxn03406_c: Undecaprenyl-diphospho-N-acetylmuramoyl-(N-acetylglucosamine)- | ATP + NH3 + Undecaprenyl-diphospho-N-acetylmuramoyl-(N-acetylglucosamine)-L-alanyl-D-glutamyl-L-lysyl-D-alanyl-D-alanine => ADP + Phosphate + H+ + Undecaprenyl-diphospho-N-acetylmuramoyl-(N-acetylglucosamine)-L-alanyl-D-glutaminyl-L-lysyl-D-alanyl-D-alanine | cytosol | 6.3.1.2 | FNEF8-bin_6_._genome_._CDS_._4279 | -
rxn05448_c: 10-methyl-trans-undec-2-enoyl-ACP:NAD+ oxidoreductase (A-specific) | NADH + H+ + 10-methyl-trans-undec-2-enoyl-ACP => NAD + 10-methyl-undecanoyl-ACP | cytosol | 1.3.1.0 | FNEF8-bin_6_._genome_._CDS_._4112 | -
rxn05425_c: 10-methyl-undecanoyl-ACP:malonyl-[acyl-carrier-protein] C-acyltransferase (decarboxylating) | H+ + Malonyl-acyl-carrierprotein- + 10-methyl-undecanoyl-ACP => CO2 + ACP + 12-methyl-3-oxo-tridecanoyl-ACP | cytosol | 2.3.1.0 | FNEF8-bin_6_._genome_._CDS_._3900 and FNEF8-bin_6_._genome_._CDS_._3896 | -
rxn05426_c: 12-methyl-3-oxo-tridecanoyl-ACP:NADP+ oxidoreductase | NADPH + H+ + 12-methyl-3-oxo-tridecanoyl-ACP <=> NADP + 12-methyl-3-hydroxy-tridecanoyl-ACP | cytosol | 1.1.1.0 | FNEF8-bin_6_._genome_._CDS_._3262 or FNEF8-bin_6_._genome_._CDS_._3898 or FNEF8-bin_6_._genome_._CDS_._4570 or FNEF8-bin_6_._genome_._CDS_._3414 | -
rxn05446_c: 6-methyl-trans-hept-2-enoyl-ACP:NAD+ oxidoreductase (A-specific) | NADH + H+ + 6-methyl-trans-hept-2-enoyl-ACP => NAD + 6-methyl-heptanoyl-ACP | cytosol | 1.3.1.0 | FNEF8-bin_6_._genome_._CDS_._4112 | -
rxn05417_c: 6-methyl-heptanoyl-ACP:malonyl-[acyl-carrier-protein] C-acyltransferase (decarboxylating) | H+ + Malonyl-acyl-carrierprotein- + 6-methyl-heptanoyl-ACP => CO2 + ACP + 8-methyl-3-oxo-nonanoyl-ACP | cytosol | 2.3.1.0 | FNEF8-bin_6_._genome_._CDS_._3900 and FNEF8-bin_6_._genome_._CDS_._3896 | -
rxn05418_c: 8-methyl-3-oxo-nonanoyl-ACP:NADP+ oxidoreductase | NADPH + H+ + 8-methyl-3-oxo-nonanoyl-ACP <=> NADP + 8-methyl-3-hydroxy-nonanoyl-ACP | cytosol | 1.1.1.0 | FNEF8-bin_6_._genome_._CDS_._3414 or FNEF8-bin_6_._genome_._CDS_._3898 or FNEF8-bin_6_._genome_._CDS_._4570 or FNEF8-bin_6_._genome_._CDS_._3262 | -
rxn09562_c: guanylate kinase (GMP:dATP) | H+ + dATP + GMP <=> GDP + dADP | cytosol | - | FNEF8-bin_6_._genome_._CDS_._4413 | -
rxn03282_c: rxn03282 | NAD + 5beta-Cholestane-3alpha,7alpha,26-triol <=> NADH + H+ + 3alpha,7alpha-Dihydroxy-5beta-cholestan-26-al | cytosol | 1.1.1.1 | FNEF8-bin_6_._genome_._CDS_._3814 or FNEF8-bin_6_._genome_._CDS_._3273 or FNEF8-bin_6_._genome_._CDS_._3268 | -
rxn02260_c: rxn02260 | ADP + Phosphate + 3-Hydroxypropanoyl-CoA <=> ATP + CoA + H+ + Hydracrylic acid | cytosol | 3.1.2.4, 6.2.1.- | FNEF8-bin_6_._genome_._CDS_._4527 | -
rxn08712_c: heptosyltransferase III (LPS core synthesis) | ADP-L-glycero-D-manno-heptose + phospho-heptosyl-heptosyl-kdo2-lipidA <=> ADP + heptosyl-phospho-heptosyl-heptosyl-kdo2-lipidA | cytosol | - | FNEF8-bin_6_._genome_._CDS_._3951 | -
rxn00058_c: Ferrocytochrome-c:oxygen oxidoreductase | O2 + 4 H+ + 4 Cytochrome c2+ <=> 2 H2O + 4 Cytochrome c3+ | cytosol | 1.7.2.1, 1.9.3.1 | FNEF8-bin_6_._genome_._CDS_._2885 or FNEF8-bin_6_._genome_._CDS_._3197 or FNEF8-bin_6_._genome_._CDS_._2884 or FNEF8-bin_6_._genome_._CDS_._3198 or FNEF8-bin_6_._genome_._CDS_._3199 or FNEF8-bin_6_._genome_._CDS_._3200 or FNEF8-bin_6_._genome_._CDS_._2880 | -
rxn12013_c: thiol-containing-reductant:hydroperoxide oxidoreductase | 2 RSH + ROOH <=> H2O + Alcohol + R-S-S-R | cytosol | 1.11.1.15 | FNEF8-bin_6_._genome_._CDS_._2597 | -
rxn05735_c: aldehyde dehydrogenase (aminoacetaldehyde, NAD) | H2O + NAD + Aminoacetaldehyde => NADH + Glycine + 2 H+ | cytosol | - | FNEF8-bin_6_._genome_._CDS_._2592 or FNEF8-bin_6_._genome_._CDS_._4018 | -
rxn12643_c: aminopeptidase | H2O + Ala-Leu => L-Alanine + L-Leucine | cytosol | 3.4.13.18 | FNEF8-bin_6_._genome_._CDS_._3756 or FNEF8-bin_6_._genome_._CDS_._3969 or FNEF8-bin_6_._genome_._CDS_._4025 | -
rxn05872_c: Secondary_alcohol:NAD+ oxidoreductase | NAD + Secondary alcohol <=> NADH + H+ + Ketone | cytosol | 1.1.1.1 | FNEF8-bin_6_._genome_._CDS_._3268 or FNEF8-bin_6_._genome_._CDS_._3273 or FNEF8-bin_6_._genome_._CDS_._3814 | -
rxn05251_c: FACOAL170(anteiso) | ATP + CoA + fa12 => PPi + AMP + fa12coa | cytosol | 6.2.1.3 | FNEF8-bin_6_._genome_._CDS_._4484 or FNEF8-bin_6_._genome_._CDS_._3977 or FNEF8-bin_6_._genome_._CDS_._4498 or FNEF8-bin_6_._genome_._CDS_._4520 | -
rxn12224_c: 2-octaprenyl-6-methoxyphenol hydroxylase | O2 + 2-Octaprenyl-6-methoxyphenol => H2O + 2-Octaprenyl-6-methoxy-1,4-benzoquinone | cytosol | - | FNEF8-bin_6_._genome_._CDS_._2816 | -
rxn00721_c: ATP:anthranilate N-adenylyltransferase | ATP + Anthranilate <=> PPi + H+ + N-Adenylylanthranilate | cytosol | 2.7.7.55 | FNEF8-bin_6_._genome_._CDS_._3757 | -
rxn01046_c: L valine carboxy lyase 2 methylpropanamine forming | H+ + L-Valine <=> CO2 + Isobutylamine | cytosol | 4.1.1.14 | FNEF8-bin_6_._genome_._CDS_._3996 | -
rxn08847_c: Lysophospholipase L2 (2-acylglycerophosphoglycerol, n-C14:1) | H2O + 2-Acyl-sn-glycero-3-phosphoglycerol tetradec-7-enoyl => H+ + Glycerophosphoglycerol + tetradecenoate | cytosol | 3.1.1.5 | FNEF8-bin_6_._genome_._CDS_._3988 or FNEF8-bin_6_._genome_._CDS_._3021 or FNEF8-bin_6_._genome_._CDS_._2442 | -
rxn02737_c: UDPglucosamine 4-epimerase | UDP-glucosamine <=> UDP-galactosamine | cytosol | 5.1.3.16 | FNEF8-bin_6_._genome_._CDS_._3485 or FNEF8-bin_6_._genome_._CDS_._4674 | -
rxn06570_c: S-Adenosyl-L-methionine:calmodulin-L-lysine N6-methyltransferase | S-Adenosyl-L-methionine + Calmodulin L-lysine <=> S-Adenosyl-homocysteine + H+ + Calmodulin N6-methyl-L-lysine | cytosol | 2.1.1.60 | FNEF8-bin_6_._genome_._CDS_._3157 | -
rxn05442_c: 11-methyl-trans-dodec-2-enoyl-ACP:NAD+ oxidoreductase (A-specific) | NADH + H+ + 11-methyl-trans-dodec-2-enoyl-ACP => NAD + 11-methyl-dodecanoyl-ACP | cytosol | 1.3.1.0 | FNEF8-bin_6_._genome_._CDS_._4112 | -
rxn05400_c: 11-methyl-dodecanoyl-ACP:malonyl-[acyl-carrier-protein] C-acyltransferase (decarboxylating) | H+ + Malonyl-acyl-carrierprotein- + 11-methyl-dodecanoyl-ACP => CO2 + ACP + 13-methyl-3-oxo-tetra-decanoyl-ACP | cytosol | 2.3.1.0 | FNEF8-bin_6_._genome_._CDS_._3900 and FNEF8-bin_6_._genome_._CDS_._3896 | -
rxn05401_c: 13-methyl-3-oxo-tetra-decanoyl-ACP:NADP+ oxidoreductase | NADPH + H+ + 13-methyl-3-oxo-tetra-decanoyl-ACP <=> NADP + 13-methyl-3-hydroxy-tetra-decanoyl-ACP | cytosol | 1.1.1.0 | FNEF8-bin_6_._genome_._CDS_._3898 or FNEF8-bin_6_._genome_._CDS_._4570 or FNEF8-bin_6_._genome_._CDS_._3414 or FNEF8-bin_6_._genome_._CDS_._3262 | -
rxn02187_c: 2-Acetolactate methylmutase | ALCTT <=> 2-Oxo-3-hydroxyisovalerate | cytosol | 5.4.99.3 | FNEF8-bin_6_._genome_._CDS_._4376 | -
rxn05460_c: 3-Oxooctodecanoyl-ACP:malonyl-[acyl-carrier-protein] C-acyltransferase (decarboxylating) | H+ + hexadecanoyl-acp + Malonyl-acyl-carrierprotein- => CO2 + ACP + 3-Oxooctodecanoyl-ACP | cytosol | 2.3.1.0 | FNEF8-bin_6_._genome_._CDS_._3896 and FNEF8-bin_6_._genome_._CDS_._3900 | -
rxn05461_c: 3-Hydroxyoctodecanoyl-ACP:NADP+ oxidoreductase | NADPH + H+ + 3-Oxooctodecanoyl-ACP <=> NADP + 3-Hydroxyoctodecanoyl-ACP | cytosol | 1.1.1.0 | FNEF8-bin_6_._genome_._CDS_._3262 or FNEF8-bin_6_._genome_._CDS_._3414 or FNEF8-bin_6_._genome_._CDS_._3898 or FNEF8-bin_6_._genome_._CDS_._4570 | -
rxn10313_c: isopentadecanoyl-lipoteichoic acid synthesis (n=24), linked, N-acetylglucosamine substituted | 24 UDP-N-acetylglucosamine + Isopentadecanoyllipoteichoic acid (n=24), linked, unsubstituted <=> 24 UDP + Isopentadecanoyllipoteichoic acid (n=24), linked, N-acetyl-D-glucosamine | cytosol | 2.7.8.- | FNEF8-bin_6_._genome_._CDS_._4690 | -
rxn02576_c: ATP:viomycin O-phosphotransferase | ATP + Viomycin <=> ADP + H+ + O-Phosphoviomycin | cytosol | 2.7.1.103 | FNEF8-bin_6_._genome_._CDS_._3578 | -
rxn03378_c: Se-Adenosylselenohomocysteine hydrolase | H2O + Se-Adenosylselenohomocysteine <=> Adenosine + Selenohomocysteine | cytosol | 3.3.1.1 | FNEF8-bin_6_._genome_._CDS_._2422 | -
rxn00223_c: D glucose aldose ketose isomerase | D-Glucose <=> D-Fructose | cytosol | 5.3.1.5 | FNEF8-bin_6_._genome_._CDS_._2559 | -
rxn00559_c: D mannose 6 phosphate aldose ketose isomerase | D-mannose-6-phosphate <=> D-fructose-6-phosphate | cytosol | 5.3.1.8 | FNEF8-bin_6_._genome_._CDS_._4660 | -
rxn00558_c: D glucose 6 phosphate aldose ketose isomerase | D-glucose-6-phosphate <=> D-fructose-6-phosphate | cytosol | 5.3.1.9 | FNEF8-bin_6_._genome_._CDS_._2559 | -
rxn00550_c: beta D fructose 2 6 bisphosphate 2 phosphohydrolase | H2O + D-Fructose 2,6-bisphosphate <=> Phosphate + 2 H+ + D-fructose-6-phosphate | cytosol | 3.1.3.46 | FNEF8-bin_6_._genome_._CDS_._2845 | -
rxn08840_c: Lysophospholipase L2 (2-acylglycerophosphoethanolamine, n-C14:1) | H2O + 2-Acyl-sn-glycero-3-phosphoethanolamine tetradec-7-enoyl => H+ + Glycerophosphoethanolamine + tetradecenoate | cytosol | 3.1.1.5 | FNEF8-bin_6_._genome_._CDS_._2442 or FNEF8-bin_6_._genome_._CDS_._3021 or FNEF8-bin_6_._genome_._CDS_._3988 | -
rxn05436_c: 10-methyl-trans-dodec-2-enoyl-ACP:NAD+ oxidoreductase (A-specific) | NADH + H+ + 10-methyl-trans-dodec-2-enoyl-ACP => NAD + 10-methyl-dodecanoyl-ACP | cytosol | 1.3.1.0 | FNEF8-bin_6_._genome_._CDS_._4112 | -
rxn05375_c: 10-methyl-dodecanoyl-ACP:malonyl-[acyl-carrier-protein] C-acyltransferase (decarboxylating) | H+ + Malonyl-acyl-carrierprotein- + 10-methyl-dodecanoyl-ACP => CO2 + ACP + 12-methyl-3-oxo-tetra-decanoyl-ACP | cytosol | 2.3.1.0 | FNEF8-bin_6_._genome_._CDS_._3900 and FNEF8-bin_6_._genome_._CDS_._3896 | -
rxn05376_c: 12-methyl-3-oxo-tetra-decanoyl-ACP:NADP+ oxidoreductase | NADPH + H+ + 12-methyl-3-oxo-tetra-decanoyl-ACP <=> NADP + 12-methyl-3-hydroxy-tetra-decanoyl-ACP | cytosol | 1.1.1.0 | FNEF8-bin_6_._genome_._CDS_._3414 or FNEF8-bin_6_._genome_._CDS_._4570 or FNEF8-bin_6_._genome_._CDS_._3898 or FNEF8-bin_6_._genome_._CDS_._3262 | -
rxn10310_c: isoheptadecanoyl-lipoteichoic acid synthesis (n=24), linked, N-acetylglucosamine substituted | 24 UDP-N-acetylglucosamine + Isoheptadecanoyllipoteichoic acid (n=24), linked, unsubstituted <=> 24 UDP + Isoheptadecanoyllipoteichoic acid (n=24), linked, N-acetyl-D-glucosamine | cytosol | 2.7.8.- | FNEF8-bin_6_._genome_._CDS_._4690 | -
rxn05247_c: FACOAL140(ISO) | ATP + CoA + fa1 => PPi + AMP + fa1coa | cytosol | 6.2.1.3 | FNEF8-bin_6_._genome_._CDS_._4484 or FNEF8-bin_6_._genome_._CDS_._4520 or FNEF8-bin_6_._genome_._CDS_._4498 or FNEF8-bin_6_._genome_._CDS_._3977 | -
rxn02693_c: Dimethylallyl-diphosphate:aspulvinone-E dimethylallyltransferase | 2 DMAPP + Aspulvinone E <=> 2 PPi + 2 H+ + Aspulvinone H | cytosol | 2.5.1.35 | FNEF8-bin_6_._genome_._CDS_._3373 | -
rxn06750_c: rxn06750 | CMP-N-acetylneuraminate + GM2 <=> CMP + H+ + GD2 | cytosol | 2.4.99.8 | FNEF8-bin_6_._genome_._CDS_._3294 | -
rxn01118_c: Diisopropyl-fluorophosphate fluorohydrolase | H2O + Isoflurophate <=> 2 H+ + F- + Diisopropyl phosphate | cytosol | 3.1.8.2 | FNEF8-bin_6_._genome_._CDS_._4426 | -
rxn08655_c: Glycolate oxidase | Glycolate + Ubiquinone-8 <=> Glyoxalate + Ubiquinol-8 | cytosol | - | FNEF8-bin_6_._genome_._CDS_._3369 and FNEF8-bin_6_._genome_._CDS_._3368 and FNEF8-bin_6_._genome_._CDS_._3370 | -
rxn05734_c: aldehyde dehydrogenase (glyoxylate, NAD) | H2O + NAD + Glyoxalate <=> NADH + 2 H+ + Oxalate | cytosol | - | FNEF8-bin_6_._genome_._CDS_._2592 or FNEF8-bin_6_._genome_._CDS_._4018 | -
rxn05441_c: 9-methyl-trans-dec-2-enoyl-ACP:NAD+ oxidoreductase (A-specific) | NADH + H+ + 9-methyl-trans-dec-2-enoyl-ACP => NAD + 9-methyl-decanoyl-ACP | cytosol | 1.3.1.0 | FNEF8-bin_6_._genome_._CDS_._4112 | -
rxn05396_c: 9-methyl-decanoyl-ACP:malonyl-[acyl-carrier-protein] C-acyltransferase (decarboxylating) | H+ + Malonyl-acyl-carrierprotein- + 9-methyl-decanoyl-ACP => CO2 + ACP + 11-methyl-3-oxo-dodecanoyl-ACP | cytosol | 2.3.1.0 | FNEF8-bin_6_._genome_._CDS_._3900 and FNEF8-bin_6_._genome_._CDS_._3896 | -
rxn05397_c: 11-methyl-3-oxo-dodecanoyl-ACP:NADP+ oxidoreductase | NADPH + H+ + 11-methyl-3-oxo-dodecanoyl-ACP <=> NADP + 11-methyl-3-hydroxy-dodecanoyl-ACP | cytosol | 1.1.1.0 | FNEF8-bin_6_._genome_._CDS_._3414 or FNEF8-bin_6_._genome_._CDS_._4570 or FNEF8-bin_6_._genome_._CDS_._3898 or FNEF8-bin_6_._genome_._CDS_._3262 | -
rxn03892_c: PPTT | Isopentenyldiphosphate + pendp => PPi + H+ + all-trans-Hexaprenyl diphosphate | cytosol | 2.5.1.-, 2.5.1.33 | FNEF8-bin_6_._genome_._CDS_._2577 | -
rxn03891_c: trans-hexaprenyltranstransferase | Isopentenyldiphosphate + all-trans-Hexaprenyl diphosphate => PPi + H+ + all-trans-Heptaprenyl diphosphate | cytosol | 2.5.1.-, 2.5.1.30 | FNEF8-bin_6_._genome_._CDS_._2577 | -
rxn12008_c: rxn12008 | Isopentenyldiphosphate + all-trans-Heptaprenyl diphosphate => PPi + H+ + Farnesylfarnesylgeraniol | cytosol | 2.5.1.- | FNEF8-bin_6_._genome_._CDS_._2577 | -
rxn05445_c: 4-methyl-trans-pent-2-enoyl-ACP:NAD+ oxidoreductase (A-specific) | NADH + H+ + 4-methyl-trans-pent-2-enoyl-ACP => NAD + 4-methyl-pentanoyl-ACP | cytosol | 1.3.1.0 | FNEF8-bin_6_._genome_._CDS_._4112 | -
rxn05413_c: 4-methyl-pentanoyl-ACP:malonyl-[acyl-carrier-protein] C-acyltransferase (decarboxylating) | H+ + Malonyl-acyl-carrierprotein- + 4-methyl-pentanoyl-ACP => CO2 + ACP + 6-methyl-3-oxo-heptanoyl-ACP | cytosol | 2.3.1.0 | FNEF8-bin_6_._genome_._CDS_._3896 and FNEF8-bin_6_._genome_._CDS_._3900 | -
rxn05414_c: 6-methyl-3-oxo-heptanoyl-ACP:NADP+ oxidoreductase | NADPH + H+ + 6-methyl-3-oxo-heptanoyl-ACP <=> NADP + 6-methyl-3-hydroxy-heptanoyl-ACP | cytosol | 1.1.1.0 | FNEF8-bin_6_._genome_._CDS_._3898 or FNEF8-bin_6_._genome_._CDS_._4570 or FNEF8-bin_6_._genome_._CDS_._3414 or FNEF8-bin_6_._genome_._CDS_._3262 | -
rxn05882_c: 2 oxo acid carboxy lyase aldehyde forming | H+ + 2-Oxo acid <=> CO2 + RCHO | cytosol | 4.1.1.1 | FNEF8-bin_6_._genome_._CDS_._2762 | -
rxn05449_c: 12-methyl-trans-tridec-2-enoyl-ACP:NAD+ oxidoreductase (A-specific) | NADH + H+ + 12-methyl-trans-tridec-2-enoyl-ACP => NAD + 12-methyl-tridecanoyl-ACP | cytosol | 1.3.1.0 | FNEF8-bin_6_._genome_._CDS_._4112 | -
rxn05429_c: 12-methyl-tridecanoyl-ACP:malonyl-[acyl-carrier-protein] C-acyltransferase (decarboxylating) | H+ + Malonyl-acyl-carrierprotein- + 12-methyl-tridecanoyl-ACP => CO2 + ACP + 14-methyl-3-oxo-pentadecanoyl-ACP | cytosol | 2.3.1.0 | FNEF8-bin_6_._genome_._CDS_._3900 and FNEF8-bin_6_._genome_._CDS_._3896 | -
rxn05430_c: 14-methyl-3-oxo-pentadecanoyl-ACP:NADP+ oxidoreductase | NADPH + H+ + 14-methyl-3-oxo-pentadecanoyl-ACP <=> NADP + 14-methyl-3-hydroxy-pentadecanoyl-ACP | cytosol | 1.1.1.0 | FNEF8-bin_6_._genome_._CDS_._3262 or FNEF8-bin_6_._genome_._CDS_._4570 or FNEF8-bin_6_._genome_._CDS_._3898 or FNEF8-bin_6_._genome_._CDS_._3414 | -
rxn06870_c: [Protein]-L-serine epimerase | Protein serine <=> [Protein]-D-serine | cytosol | 5.1.1.16 | FNEF8-bin_6_._genome_._CDS_._4173 | -
rxn00743_c: Glycerone phosphate phosphohydrolase (alkaline optimum) | H2O + Glycerone-phosphate => Phosphate + Glycerone | cytosol | 3.1.3.1, 3.1.3.2 | FNEF8-bin_6_._genome_._CDS_._3582 or FNEF8-bin_6_._genome_._CDS_._4558 | -
rxn05252_c: FACOAL170(ISO) | ATP + CoA + fa11 => PPi + AMP + fa11coa | cytosol | 6.2.1.3 | FNEF8-bin_6_._genome_._CDS_._3977 or FNEF8-bin_6_._genome_._CDS_._4498 or FNEF8-bin_6_._genome_._CDS_._4520 or FNEF8-bin_6_._genome_._CDS_._4484 | -
rxn02362_c: cyclic 2,3-diphosphoglycerate synthase | ATP + DPG <=> ADP + Phosphate + H+ + cDPG | cytosol | 4.6.1.- | FNEF8-bin_6_._genome_._CDS_._4747 | -
rxn06728_c: CMP N acetylneuraminate alpha N acetylneuraminyl 2 3 beta D galactoside alpha 2 8 N acetylneuraminyltransferase | CMP-N-acetylneuraminate + alpha-N-Acetylneuraminyl-2,3-beta-D-galactosyl-R <=> CMP + H+ + alpha-N-Acetylneuraminyl-2,8-alpha-N-acetylneuraminyl-2,3-beta-D- galactosyl-R | cytosol | 2.4.99.8 | FNEF8-bin_6_._genome_._CDS_._3294 | -
rxn02199_c: Acetyl-CoA:chloramphenicol O3-acetyltransferase | Acetyl-CoA + Chloramphenicol <=> CoA + Chloramphenicol 3-acetate | cytosol | 2.3.1.28 | FNEF8-bin_6_._genome_._CDS_._4491 or FNEF8-bin_6_._genome_._CDS_._2983 | -
rxn02391_c: Lysolecithin 2,3-acylmutase | 3-Lysolecithin <=> 2-Lysolecithin | cytosol | 5.4.1.1 | FNEF8-bin_6_._genome_._CDS_._3594 | -
rxn05438_c: 14-methyl-trans-hexa-dec-2-enoyl-ACP:NAD+ oxidoreductase (A-specific) | NADH + H+ + 14-methyl-trans-hexa-dec-2-enoyl-ACP => NAD + 14-methyl-hexa-decanoyl-ACP | cytosol | 1.3.1.0 | FNEF8-bin_6_._genome_._CDS_._4112 | -
rxn10309_c: stearoyl-lipoteichoic acid synthesis (n=24), linked, N-acetylglucosamine substituted | 24 UDP-N-acetylglucosamine + Stearoyllipoteichoic acid (n=24), linked, unsubstituted <=> 24 UDP + Stearoyllipoteichoic acid (n=24), linked, N-acetyl-D-glucosamine | cytosol | 2.7.8.- | FNEF8-bin_6_._genome_._CDS_._4690 | -
rxn05249_c: FACOAL150(ISO) | ATP + CoA + fa3 => PPi + AMP + fa3coa | cytosol | 6.2.1.3 | FNEF8-bin_6_._genome_._CDS_._4484 or FNEF8-bin_6_._genome_._CDS_._4520 or FNEF8-bin_6_._genome_._CDS_._4498 or FNEF8-bin_6_._genome_._CDS_._3977 | -
rxn07056_c: rxn07056 | H2O + Amide <=> NH3 + Carboxylic acid | cytosol | 3.5.1.1, 3.5.1.12, 3.5.1.19 | FNEF8-bin_6_._genome_._CDS_._4433 or FNEF8-bin_6_._genome_._CDS_._3240 | -
rxn01241_c: Dihydrolipoamide:NAD+ oxidoreductase | NAD + Dihydrolipoamide <=> NADH + H+ + Lipoamide | cytosol | 1.8.1.4 | FNEF8-bin_6_._genome_._CDS_._4439 or FNEF8-bin_6_._genome_._CDS_._4268 | -
rxn06690_c: UDPgalactose D galactosyl 1 4 beta D glucosyl R beta 1 3 galactosyltransferase | UDP-galactose + D-Galactosyl-1,4-beta-D-glucosyl-R <=> UDP + D-Galactosyl-1,3-beta-D-galactosyl-1,4-beta-D-glucosyl-R | cytosol | 2.4.1.179 | FNEF8-bin_6_._genome_._CDS_._3742 | -
rxn10315_c: isohexadecanoyl-lipoteichoic acid synthesis (n=24), linked, N-acetylglucosamine substituted | 24 UDP-N-acetylglucosamine + Isohexadecanoyllipoteichoic acid (n=24), linked, unsubstituted <=> 24 UDP + Isohexadecanoyllipoteichoic acid (n=24), linked, N-acetyl-D-glucosamine | cytosol | 2.7.8.- | FNEF8-bin_6_._genome_._CDS_._4690 | -
rxn08819_c: Lysophospholipase L2 (2-acylglycerophosphotidate, n-C14:1) | H2O + 2-tetradec-7-enoyl-sn-glycerol 3-phosphate => 2 H+ + Glycerol-3-phosphate + tetradecenoate | cytosol | 3.1.1.5 | FNEF8-bin_6_._genome_._CDS_._3988 or FNEF8-bin_6_._genome_._CDS_._2442 or FNEF8-bin_6_._genome_._CDS_._3021 | -
rxn05433_c: 4-methyl-trans-hex-2-enoyl-ACP:NAD+ oxidoreductase (A-specific) | NADH + H+ + 4-methyl-trans-hex-2-enoyl-ACP => NAD + 4-methyl-hexanoyl-ACP | cytosol | 1.3.1.0 | FNEF8-bin_6_._genome_._CDS_._4112 | -
rxn05363_c: 4-methyl-hexanoyl-ACP:malonyl-[acyl-carrier-protein] C-acyltransferase (decarboxylating) | H+ + Malonyl-acyl-carrierprotein- + 4-methyl-hexanoyl-ACP => CO2 + ACP + 6-methyl-3-oxo-octanoyl-ACP | cytosol | 2.3.1.0 | FNEF8-bin_6_._genome_._CDS_._3896 and FNEF8-bin_6_._genome_._CDS_._3900 | -
rxn05364_c: 6-methyl-3-oxo-octanoyl-ACP:NADP+ oxidoreductase | NADPH + H+ + 6-methyl-3-oxo-octanoyl-ACP <=> NADP + 6-methyl-3-hydroxy-octanoyl-ACP | cytosol | 1.1.1.0 | FNEF8-bin_6_._genome_._CDS_._3262 or FNEF8-bin_6_._genome_._CDS_._3414 or FNEF8-bin_6_._genome_._CDS_._4570 or FNEF8-bin_6_._genome_._CDS_._3898 | -
rxn01285_c: R tartrate carboxy lyase D glycerate forming | H+ + Tartrate => CO2 + Glycerate | cytosol | 4.1.1.73 | (FNEF8-bin_6_._genome_._CDS_._3612 or FNEF8-bin_6_._genome_._CDS_._4334) and (FNEF8-bin_6_._genome_._CDS_._3612 or FNEF8-bin_6_._genome_._CDS_._4334) | -
rxn05447_c: 8-methyl-trans-non-2-enoyl-ACP:NAD+ oxidoreductase (A-specific) | NADH + H+ + 8-methyl-trans-non-2-enoyl-ACP => NAD + 8-methyl-nonanoyl-ACP | cytosol | 1.3.1.0 | FNEF8-bin_6_._genome_._CDS_._4112 | -
rxn05421_c: 8-methyl-nonanoyl-ACP:malonyl-[acyl-carrier-protein] C-acyltransferase (decarboxylating) | H+ + Malonyl-acyl-carrierprotein- + 8-methyl-nonanoyl-ACP => CO2 + ACP + 10-methyl-3-oxo-undecanoyl-ACP | cytosol | 2.3.1.0 | FNEF8-bin_6_._genome_._CDS_._3896 and FNEF8-bin_6_._genome_._CDS_._3900 | -
rxn05422_c: 10-methyl-3-oxo-undecanoyl-ACP:NADP+ oxidoreductase | NADPH + H+ + 10-methyl-3-oxo-undecanoyl-ACP <=> NADP + 10-methyl-3-hydroxy-undecanoyl-ACP | cytosol | 1.1.1.0 | FNEF8-bin_6_._genome_._CDS_._4570 or FNEF8-bin_6_._genome_._CDS_._3898 or FNEF8-bin_6_._genome_._CDS_._3414 or FNEF8-bin_6_._genome_._CDS_._3262 | -
rxn03409_c: Undecaprenyl-diphospho-N-acetylmuramoyl-(N-acetylglucosamine)- | ATP + NH3 + Undecaprenyl-diphospho-N-acetylmuramoyl--N-acetylglucosamine-L-ala-D-glu-meso-2-6-diaminopimeloyl-D-ala-D-ala => ADP + Phosphate + H+ + Undecaprenyl-diphospho-N-acetylmuramoyl-(N-acetylglucosamine)-L-alanyl-D-glutaminyl-meso-2,6-diaminopimeloyl-D-alanyl-D-alanine | cytosol | 6.3.1.2 | FNEF8-bin_6_._genome_._CDS_._4279 | -
rxn10199_c: Peptidoglycan subunit synthesis | Undecaprenyl-diphospho-N-acetylmuramoyl--N-acetylglucosamine-L-ala-D-glu-meso-2-6-diaminopimeloyl-D-ala-D-ala + Peptidoglycan polymer (n-1 subunits) <=> Bactoprenyl diphosphate + Peptidoglycan polymer (n subunits) | cytosol | - | FNEF8-bin_6_._genome_._CDS_._2718 | -
rxn10052_c: adenylate kinase (Inorganic triphosphate) | AMP + Triphosphate <=> ADP + PPi | cytosol | - | FNEF8-bin_6_._genome_._CDS_._4636 | -
rxn10308_c: myristoyl-lipoteichoic acid synthesis (n=24), linked, N-acetylglucosamine substituted | 24 UDP-N-acetylglucosamine + Myristoyllipoteichoic acid (n=24), linked, unsubstituted <=> 24 UDP + Myristoyllipoteichoic acid (n=24), linked, N-acetyl-D-glucosamine | cytosol | 2.7.8.- | FNEF8-bin_6_._genome_._CDS_._4690 | -
rxn06526_c: protein dithiol NADP oxidoreductase | NADP + Protein dithiol <=> NADPH + H+ + Protein disulfide | cytosol | 1.8.1.8 | FNEF8-bin_6_._genome_._CDS_._2727 | -
rxn05464_c: trans-Octodec-2-enoyl-ACP:NAD+ oxidoreductase (A-specific) | NADH + H+ + trans-Octodec-2-enoyl-ACP => NAD + Octodecanoyl-ACP | cytosol | 1.3.1.0 | FNEF8-bin_6_._genome_._CDS_._4112 | -
rxn01923_c: 2-Methylpropanoyl-CoA:oxygen 2,3-oxidoreductase | O2 + 2 Isobutyryl-CoA => 2 H2O + 2 Methacrylyl-CoA | cytosol | 1.3.99.2 | FNEF8-bin_6_._genome_._CDS_._4528 or FNEF8-bin_6_._genome_._CDS_._4531 or FNEF8-bin_6_._genome_._CDS_._3087 | -
rxn06759_c: rxn06759 | CMP-N-acetylneuraminate + GM1 <=> CMP + H+ + GD1b | cytosol | 2.4.99.8 | FNEF8-bin_6_._genome_._CDS_._3294 | -
rxn10312_c: isotetradecanoyl-lipoteichoic acid synthesis (n=24), linked, N-acetylglucosamine substituted | 24 UDP-N-acetylglucosamine + Isotetradecanoyllipoteichoic acid (n=24), linked, unsubstituted <=> 24 UDP + Isotetradecanoyllipoteichoic acid (n=24), linked, N-acetyl-D-glucosamine | cytosol | 2.7.8.- | FNEF8-bin_6_._genome_._CDS_._4690 | -
rxn05439_c: 5-methyl-trans-hex-2-enoyl-ACP:NAD+ oxidoreductase (A-specific) | NADH + H+ + 5-methyl-trans-hex-2-enoyl-ACP => NAD + 5-methyl-hexanoyl-ACP | cytosol | 1.3.1.0 | FNEF8-bin_6_._genome_._CDS_._4112 | -
rxn05388_c: 5-methyl-hexanoyl-ACP:malonyl-[acyl-carrier-protein] C-acyltransferase (decarboxylating) | H+ + Malonyl-acyl-carrierprotein- + 5-methyl-hexanoyl-ACP => CO2 + ACP + 7-methyl-3-oxo-octanoyl-ACP | cytosol | 2.3.1.0 | FNEF8-bin_6_._genome_._CDS_._3900 and FNEF8-bin_6_._genome_._CDS_._3896 | -
rxn05389_c: 7-methyl-3-oxo-octanoyl-ACP:NADP+ oxidoreductase | NADPH + H+ + 7-methyl-3-oxo-octanoyl-ACP <=> NADP + 7-methyl-3-hydroxy-octanoyl-ACP | cytosol | 1.1.1.0 | FNEF8-bin_6_._genome_._CDS_._3898 or FNEF8-bin_6_._genome_._CDS_._4570 or FNEF8-bin_6_._genome_._CDS_._3414 or FNEF8-bin_6_._genome_._CDS_._3262 | -
rxn02406_c: 3-Hydroxy-2-methylpropanoyl-CoA hydrolase | H2O + 3-Hydroxyisobutyryl-CoA <=> CoA + 2 H+ + 3-Hydroxyisobutyrate | cytosol | 3.1.2.4 | FNEF8-bin_6_._genome_._CDS_._4527 | -
rxn01480_c: 3-Hydroxy-2-methylpropanoate:NAD+ oxidoreductase | NAD + 3-Hydroxyisobutyrate <=> NADH + H+ + 3-Oxo-2-methylpropanoate | cytosol | 1.1.1.31 | FNEF8-bin_6_._genome_._CDS_._4526 or (FNEF8-bin_6_._genome_._CDS_._4480 or FNEF8-bin_6_._genome_._CDS_._4529) or FNEF8-bin_6_._genome_._CDS_._4526 | -
rxn00671_c: 2-Methyl-3-oxopropanoate:NAD+ oxidoreductase (CoA-propanoylating) | NAD + CoA + 3-Oxo-2-methylpropanoate <=> NADH + CO2 + Propionyl-CoA | cytosol | 1.2.1.27 | FNEF8-bin_6_._genome_._CDS_._4524 or FNEF8-bin_6_._genome_._CDS_._3617 | -
rxn00905_c: 2 dehydropantoate formaldehyde lyase 3 methyl 2 oxobutanoate forming | 2-Dehydropantoate <=> Formaldehyde + 3-Methyl-2-oxobutanoate | cytosol | 2.1.2.11, 4.1.2.12 | FNEF8-bin_6_._genome_._CDS_._2819 | -
rxn03618_c: formaldehyde:NAD+ oxidoreductase (mycothiol-formylating) | NAD + Formaldehyde + Mycothiol <=> NADH + H+ + S-Formylmycothiol | cytosol | 1.2.1.-, 1.2.1.66 | FNEF8-bin_6_._genome_._CDS_._4235 | -
rxn11663_c: 4-(phosphonooxy)threonine:NAD oxidoreductase | NAD + 4-(Phosphonooxy)-threonine <=> NADH + CO2 + 3-Amino-2-oxopropyl phosphate | cytosol | 1.1.1.262 | FNEF8-bin_6_._genome_._CDS_._400 | -
rxn00730_c: Malonyl-CoA:anthranilate N-malonyltransferase | Malonyl-CoA + Anthranilate <=> CoA + N-Malonylanthranilate | cytosol | 2.3.1.113 | FNEF8-bin_6_._genome_._CDS_._3761 | -
rxn02270_c: Branched chain acyl CoA dehydrogenase | FADH2 + Tiglyl-CoA => FAD + H+ + 2-Methylbutyryl-CoA | cytosol | 1.3.99.12 | FNEF8-bin_6_._genome_._CDS_._3693 | -
rxn02268_c: (S)-2-methylbutanoyl-CoA:oxygen 2,3-oxidoreductase | O2 + 2 2-Methylbutyryl-CoA => 2 H2O + 2 Tiglyl-CoA | cytosol | 1.3.99.2 | FNEF8-bin_6_._genome_._CDS_._4531 or FNEF8-bin_6_._genome_._CDS_._3087 or FNEF8-bin_6_._genome_._CDS_._4528 | -
rxn06672_c: biotin-carboxyl-carrier-protein:carbon-dioxide ligase (ADP-forming) | ATP + H2CO3 + Holo-[carboxylase] <=> ADP + Phosphate + H+ + Carboxybiotin-carboxyl-carrier protein | cytosol | 6.3.4.14 | FNEF8-bin_6_._genome_._CDS_._4565 and FNEF8-bin_6_._genome_._CDS_._4566 | -
rxn06673_c: Acetyl-CoA:carbon-dioxide ligase (ADP-forming) | Acetyl-CoA + Carboxybiotin-carboxyl-carrier protein => Malonyl-CoA + Holo-[carboxylase] | cytosol | 6.4.1.2 | FNEF8-bin_6_._genome_._CDS_._4457 and FNEF8-bin_6_._genome_._CDS_._4229 | -
rxn08336_c: dihydroorotic acid (menaquinone-8) | S-Dihydroorotate + Menaquinone 8 => Orotate + Menaquinol 8 | cytosol | 1.3.3.1 | FNEF8-bin_6_._genome_._CDS_._4263 | -
rxn08527_c: fumarate reductase | Fumarate + Menaquinol 8 <=> Succinate + Menaquinone 8 | cytosol | 1.3.99.1 | (FNEF8-bin_6_._genome_._CDS_._4243 or FNEF8-bin_6_._genome_._CDS_._2423 or FNEF8-bin_6_._genome_._CDS_._3805) or (FNEF8-bin_6_._genome_._CDS_._4245 and FNEF8-bin_6_._genome_._CDS_._10 and FNEF8-bin_6_._genome_._CDS_._4244) or ((FNEF8-bin_6_._genome_._CDS_._3805 or FNEF8-bin_6_._genome_._CDS_._2423 or FNEF8-bin_6_._genome_._CDS_._4243) and (FNEF8-bin_6_._genome_._CDS_._3810 or FNEF8-bin_6_._genome_._CDS_._4242 or FNEF8-bin_6_._genome_._CDS_._2424)) | -
rxn08528_c: fumarate reductase | Fumarate + 2-Demethylmenaquinol 8 <=> Succinate + 2-Demethylmenaquinone 8 | cytosol | 1.3.99.1 | (FNEF8-bin_6_._genome_._CDS_._4243 or FNEF8-bin_6_._genome_._CDS_._2423 or FNEF8-bin_6_._genome_._CDS_._3805) or (FNEF8-bin_6_._genome_._CDS_._4244 and FNEF8-bin_6_._genome_._CDS_._10 and FNEF8-bin_6_._genome_._CDS_._4245) or ((FNEF8-bin_6_._genome_._CDS_._2424 or FNEF8-bin_6_._genome_._CDS_._3810 or FNEF8-bin_6_._genome_._CDS_._4242) and (FNEF8-bin_6_._genome_._CDS_._4243 or FNEF8-bin_6_._genome_._CDS_._2423 or FNEF8-bin_6_._genome_._CDS_._3805)) | -
rxn08657_c: Glycolate oxidase | Glycolate + 2-Demethylmenaquinone 8 => Glyoxalate + 2-Demethylmenaquinol 8 | cytosol | - | FNEF8-bin_6_._genome_._CDS_._3368 and FNEF8-bin_6_._genome_._CDS_._3369 and FNEF8-bin_6_._genome_._CDS_._3370 | -
rxn08793_c: L-Lactate dehydrogenase (menaquinone) | L-Lactate + Menaquinone 8 => Pyruvate + Menaquinol 8 | cytosol | 1.1.2.3 | FNEF8-bin_6_._genome_._CDS_._3541 or FNEF8-bin_6_._genome_._CDS_._3675 | -
rxn08656_c: Glycolate oxidase | Glycolate + Menaquinone 8 => Glyoxalate + Menaquinol 8 | cytosol | - | FNEF8-bin_6_._genome_._CDS_._3368 and FNEF8-bin_6_._genome_._CDS_._3369 and FNEF8-bin_6_._genome_._CDS_._3370 | -